Homologous recombination - Bacillus sp. JS
KEGG pathway bjs03440
Organism: Bacillus sp. JS (Prokaryotes > Bacteria > Bacilli > Bacillus)
Derived from the reference map by orthology, which does not show that the pathway is active here.
Class: Genetic Information Processing > Replication and repair

Homologous recombination (HR) is essential for the accurate repair of DNA double-strand breaks (DSBs), potentially lethal lesions. HR takes place in the late S-G2 phase of the cell cycle and involves the generation of a single-stranded region of DNA, followed by strand invasion, formation of a Holliday junction, DNA synthesis using the intact strand as a template, branch migration and resolution. It is investigated that RecA/Rad51 family proteins play a central role. The breast cancer susceptibility protein Brca2 and the RecQ helicase BLM (Bloom syndrome mutated) are tumor suppressors that maintain genome integrity, at least in part, through HR.

Genes
- MY9_2744: single-strand DNA-specific exonuclease [K07462; EC 3.1.-.-]
- MY9_4231: single-stranded DNA-binding protein [K03111]
- MY9_3697: single-strand DNA-binding protein [K03111]
- MY9_0004: recombination protein F [K03629]
- MY9_2551: DNA repair protein RecO [K03584]
- MY9_0021: recombination protein RecR [K06187]
- MY9_1840: recombinase A [K03553]
- MY9_2900: hypothetical protein [K02335; EC 2.7.7.7]
- MY9_2757: Holliday junction DNA helicase RuvA [K03550]
- MY9_2756: RuvB [K03551; EC 5.6.2.4]
- MY9_1733: ATP-dependent DNA helicase RecG [K03655; EC 5.6.2.4]
- MY9_2728: helicase, RecD/TraA family protein [K03581; EC 3.1.11.5]
- MY9_2917: DNA polymerase III DnaE [K02337; EC 2.7.7.7]
- MY9_1805: DNA polymerase III subunit alpha [K03763; EC 2.7.7.7]
- MY9_0002: DNA polymerase III subunit beta [K02338; EC 2.7.7.7]
- MY9_0019: DNA polymerase III subunits gamma and tau [K02343; EC 2.7.7.7]
- MY9_2581: DNA polymerase III subunit delta [K02340; EC 2.7.7.7]
- MY9_0031: DNA polymerase III subunit delta' [K02341; EC 2.7.7.7]
- MY9_1717: primosome assembly protein PriA [K04066; EC 5.6.2.4]
